Pathway: Lipoic acid metabolism - Cutibacterium acnes KPA171202
KEGG pathway pac00785
Organism: Cutibacterium acnes KPA171202 (Prokaryotes > Bacteria > Actinomycetota > Cutibacterium)
Genes are placed on KEGG's reference pathway by orthology. The organism may not use every step.
Class: Metabolism > Metabolism of cofactors and vitamins

## Pyruvate oxidation, pyruvate => acetyl-CoA (module M00307, complete in this genome)
1) Pyruvate + Thiamin diphosphate => 2-(alpha-Hydroxyethyl)thiamine diphosphate. Pyruvate + Thiamin diphosphate <=> 2-(alpha-Hydroxyethyl)thiamine diphosphate + CO2 (R00014, EC 1.2.4.1). Catalysed by pyruvate dehydrogenase E1 component: PPA0989.
2) 2-(alpha-Hydroxyethyl)thiamine diphosphate + Enzyme N6-(lipoyl)lysine <=> [Dihydrolipoyllysine-residue acetyltransferase] S-acetyldihydrolipoyllysine + Thiamin diphosphate (R03270, EC 1.2.4.1). Catalysed by pyruvate dehydrogenase E1 component: PPA0989.
3) [Dihydrolipoyllysine-residue acetyltransferase] S-acetyldihydrolipoyllysine => Acetyl-CoA + Enzyme N6-(dihydrolipoyl)lysine. Acetyl-CoA + Enzyme N6-(dihydrolipoyl)lysine <=> CoA + [Dihydrolipoyllysine-residue acetyltransferase] S-acetyldihydrolipoyllysine (R02569, EC 2.3.1.12). Catalysed by pyruvate dehydrogenase E2 component (dihydrolipoyllysine-residue acetyltransferase): PPA0693.
* Alternative to steps 1-3: Pyruvate => Acetyl-CoA. Pyruvate + CoA + NAD+ <=> Acetyl-CoA + CO2 + NADH + H+ (R00209, EC 1.2.1.104). Catalysed by pyruvate dehydrogenase E1 component: PPA0989; dihydrolipoyl dehydrogenase: PPA1227; pyruvate dehydrogenase E2 component (dihydrolipoyllysine-residue acetyltransferase): PPA0693. Alternatively: 2 Reduced ferredoxin + Acetyl-CoA + CO2 + 2 H+ <=> 2 Oxidized ferredoxin + Pyruvate + CoA (R01196, EC 1.2.7.1). Catalysed by pyruvate-ferredoxin/flavodoxin oxidoreductase: PPA0162. Alternatively: Pyruvate + CoA + Oxidized flavodoxin <=> Acetyl-CoA + CO2 + Reduced flavodoxin (R10866, EC 1.2.8.1). Catalysed by pyruvate-ferredoxin/flavodoxin oxidoreductase: PPA0162.
4) Enzyme N6-(dihydrolipoyl)lysine <=> Enzyme N6-(lipoyl)lysine. Enzyme N6-(dihydrolipoyl)lysine + NAD+ <=> Enzyme N6-(lipoyl)lysine + NADH + H+ (R07618, EC 1.8.1.4). Catalysed by dihydrolipoyl dehydrogenase: PPA1227.

## Lipoic acid biosynthesis, plants and bacteria, octanoyl-ACP => dihydrolipoyl-E2/H (module M00881, complete in this genome)
1) Octanoyl-[acp] => [Lipoyl-carrier protein E2]-N6-octanoyl-L-lysine. Octanoyl-[acp] + Lipoyl-carrier protein E2 <=> [Lipoyl-carrier protein E2]-N6-octanoyl-L-lysine + Acyl-carrier protein (R12427, EC 2.3.1.181). Catalysed by lipoyl(octanoyl) transferase: PPA0692.
2) [Lipoyl-carrier protein E2]-N6-octanoyl-L-lysine => Enzyme N6-(dihydrolipoyl)lysine. [Lipoyl-carrier protein E2]-N6-octanoyl-L-lysine + [Fe-S] cluster scaffold protein carrying a [4Fe-4S]2+ cluster + 2 S-Adenosyl-L-methionine + 2 Reduced [2Fe-2S] ferredoxin + 8 H+ <=> Enzyme N6-(dihydrolipoyl)lysine + [Fe-S] cluster scaffold protein + 2 Hydrogen sulfide + 4 Fe2+ + 2 L-Methionine + 2 5'-Deoxyadenosine + 2 Oxidized [2Fe-2S] ferredoxin (R12423, EC 2.8.1.8). Catalysed by lipoyl synthase: PPA0689.
3) From the substrate of step 1: Octanoyl-[acp] => [Glycine cleavage system H]-N6-octanoyl-L-lysine. Octanoyl-[acp] + Glycine cleavage system H <=> [Glycine cleavage system H]-N6-octanoyl-L-lysine + Acyl-carrier protein (R12428, EC 2.3.1.181). Catalysed by lipoyl(octanoyl) transferase: PPA0692.
4) [Glycine cleavage system H]-N6-octanoyl-L-lysine => Dihydrolipoylprotein. [Glycine cleavage system H]-N6-octanoyl-L-lysine + [Fe-S] cluster scaffold protein carrying a [4Fe-4S]2+ cluster + 2 S-Adenosyl-L-methionine + 2 Reduced [2Fe-2S] ferredoxin + 8 H+ <=> Dihydrolipoylprotein + [Fe-S] cluster scaffold protein + 2 Hydrogen sulfide + 4 Fe2+ + 2 L-Methionine + 2 5'-Deoxyadenosine + 2 Oxidized [2Fe-2S] ferredoxin (R12424, EC 2.8.1.8). Catalysed by lipoyl synthase: PPA0689.

## Glycine cleavage system (module M00621, complete in this genome)
1) Glycine + Lipoylprotein <=> [Protein]-S8-aminomethyldihydrolipoyllysine + CO2 (R03425, EC 1.4.4.2). Catalysed by glycine cleavage system P protein (glycine dehydrogenase): PPA0742.
2) [Protein]-S8-aminomethyldihydrolipoyllysine + Tetrahydrofolate <=> Dihydrolipoylprotein + 5,10-Methylenetetrahydrofolate + Ammonia (R04125, EC 2.1.2.10). Catalysed by glycine cleavage system T protein (aminomethyltransferase): PPA0744.
3) Dihydrolipoylprotein <=> Lipoylprotein. Dihydrolipoylprotein + NAD+ <=> Lipoylprotein + NADH + H+ (R03815, EC 1.8.1.4). Catalysed by dihydrolipoyl dehydrogenase: PPA1227.
4) From the substrate of step 2: Glycine + Tetrahydrofolate => Ammonia + 5,10-Methylenetetrahydrofolate. Glycine + Tetrahydrofolate + NAD+ <=> 5,10-Methylenetetrahydrofolate + Ammonia + CO2 + NADH + H+ (R01221, EC 1.4.1.27). Catalysed by glycine cleavage system P protein (glycine dehydrogenase): PPA0742; dihydrolipoyl dehydrogenase: PPA1227; glycine cleavage system T protein (aminomethyltransferase): PPA0744; glycine cleavage system H protein: PPA0743, PPA1083.

## Further reactions
* Links Enzyme N6-(dihydrolipoyl)lysine + 2-Methylpropanoyl-CoA and [Dihydrolipoyllysine-residue (2-methylpropanoyl)transferase] S-(2-methylpropanoyl)dihydrolipoyllysine. 2-Methylpropanoyl-CoA + Enzyme N6-(dihydrolipoyl)lysine <=> CoA + [Dihydrolipoyllysine-residue (2-methylpropanoyl)transferase] S-(2-methylpropanoyl)dihydrolipoyllysine (R02662, EC 2.3.1.168). Catalysed by 2-oxoisovalerate dehydrogenase E2 component (dihydrolipoyl transacylase): PPA2092.
* Links Enzyme N6-(dihydrolipoyl)lysine + (S)-2-Methylbutanoyl-CoA and [Dihydrolipoyllysine-residue (2-methylpropanoyl)transferase] S-(2-methylbutanoyl)dihydrolipoyllysine. (S)-2-Methylbutanoyl-CoA + Enzyme N6-(dihydrolipoyl)lysine <=> CoA + [Dihydrolipoyllysine-residue (2-methylpropanoyl)transferase] S-(2-methylbutanoyl)dihydrolipoyllysine (R03174, EC 2.3.1.168). Catalysed by 2-oxoisovalerate dehydrogenase E2 component (dihydrolipoyl transacylase): PPA2092.
* Links Enzyme N6-(dihydrolipoyl)lysine + 3-Methylbutanoyl-CoA and [Dihydrolipoyllysine-residue (2-methylpropanoyl)transferase] S-(3-methylbutanoyl)dihydrolipoyllysine. 3-Methylbutanoyl-CoA + Enzyme N6-(dihydrolipoyl)lysine <=> CoA + [Dihydrolipoyllysine-residue (2-methylpropanoyl)transferase] S-(3-methylbutanoyl)dihydrolipoyllysine (R04097, EC 2.3.1.168). Catalysed by 2-oxoisovalerate dehydrogenase E2 component (dihydrolipoyl transacylase): PPA2092.
* 2-Oxoglutarate + Thiamin diphosphate => 3-Carboxy-1-hydroxypropyl-ThPP. 2-Oxoglutarate + Thiamin diphosphate <=> 3-Carboxy-1-hydroxypropyl-ThPP + CO2 (R00621, EC 1.2.4.2). Catalysed by multifunctional 2-oxoglutarate metabolism enzyme: PPA1261.
* 3-Carboxy-1-hydroxypropyl-ThPP + Enzyme N6-(lipoyl)lysine <=> [Dihydrolipoyllysine-residue succinyltransferase] S-succinyldihydrolipoyllysine + Thiamin diphosphate (R03316, EC 1.2.4.2). Catalysed by multifunctional 2-oxoglutarate metabolism enzyme: PPA1261.
* Links Thiamin diphosphate + 3-Methyl-2-oxobutanoic acid and 2-Methyl-1-hydroxypropyl-ThPP. 3-Methyl-2-oxobutanoic acid + Thiamin diphosphate <=> 2-Methyl-1-hydroxypropyl-ThPP + CO2 (R07599, EC 1.2.4.4). Catalysed by 2-oxoisovalerate dehydrogenase E1 component subunit alpha: PPA2094; 2-oxoisovalerate dehydrogenase E1 component subunit beta: PPA2093.
* Links 2-Methyl-1-hydroxypropyl-ThPP + Enzyme N6-(lipoyl)lysine and Thiamin diphosphate + [Dihydrolipoyllysine-residue (2-methylpropanoyl)transferase] S-(2-methylpropanoyl)dihydrolipoyllysine. 2-Methyl-1-hydroxypropyl-ThPP + Enzyme N6-(lipoyl)lysine <=> [Dihydrolipoyllysine-residue (2-methylpropanoyl)transferase] S-(2-methylpropanoyl)dihydrolipoyllysine + Thiamin diphosphate (R07600, EC 1.2.4.4). Catalysed by 2-oxoisovalerate dehydrogenase E1 component subunit alpha: PPA2094; 2-oxoisovalerate dehydrogenase E1 component subunit beta: PPA2093.
* Links Thiamin diphosphate + 4-Methyl-2-oxopentanoate and 3-Methyl-1-hydroxybutyl-ThPP. 4-Methyl-2-oxopentanoate + Thiamin diphosphate <=> 3-Methyl-1-hydroxybutyl-ThPP + CO2 (R07601, EC 1.2.4.4). Catalysed by 2-oxoisovalerate dehydrogenase E1 component subunit alpha: PPA2094; 2-oxoisovalerate dehydrogenase E1 component subunit beta: PPA2093.
* Links 3-Methyl-1-hydroxybutyl-ThPP + Enzyme N6-(lipoyl)lysine and Thiamin diphosphate + [Dihydrolipoyllysine-residue (2-methylpropanoyl)transferase] S-(3-methylbutanoyl)dihydrolipoyllysine. 3-Methyl-1-hydroxybutyl-ThPP + Enzyme N6-(lipoyl)lysine <=> [Dihydrolipoyllysine-residue (2-methylpropanoyl)transferase] S-(3-methylbutanoyl)dihydrolipoyllysine + Thiamin diphosphate (R07602, EC 1.2.4.4). Catalysed by 2-oxoisovalerate dehydrogenase E1 component subunit alpha: PPA2094; 2-oxoisovalerate dehydrogenase E1 component subunit beta: PPA2093.
* Links Thiamin diphosphate + (S)-3-Methyl-2-oxopentanoic acid and 2-Methyl-1-hydroxybutyl-ThPP. (S)-3-Methyl-2-oxopentanoic acid + Thiamin diphosphate <=> 2-Methyl-1-hydroxybutyl-ThPP + CO2 (R07603, EC 1.2.4.4). Catalysed by 2-oxoisovalerate dehydrogenase E1 component subunit alpha: PPA2094; 2-oxoisovalerate dehydrogenase E1 component subunit beta: PPA2093.
* Links 2-Methyl-1-hydroxybutyl-ThPP + Enzyme N6-(lipoyl)lysine and Thiamin diphosphate + [Dihydrolipoyllysine-residue (2-methylpropanoyl)transferase] S-(2-methylbutanoyl)dihydrolipoyllysine. 2-Methyl-1-hydroxybutyl-ThPP + Enzyme N6-(lipoyl)lysine <=> [Dihydrolipoyllysine-residue (2-methylpropanoyl)transferase] S-(2-methylbutanoyl)dihydrolipoyllysine + Thiamin diphosphate (R07604, EC 1.2.4.4). Catalysed by 2-oxoisovalerate dehydrogenase E1 component subunit alpha: PPA2094; 2-oxoisovalerate dehydrogenase E1 component subunit beta: PPA2093.
* [Dihydrolipoyllysine-residue succinyltransferase] S-succinyldihydrolipoyllysine => Succinyl-CoA + Enzyme N6-(dihydrolipoyl)lysine. Succinyl-CoA + Enzyme N6-(dihydrolipoyl)lysine <=> CoA + [Dihydrolipoyllysine-residue succinyltransferase] S-succinyldihydrolipoyllysine (R02570, EC 2.3.1.61). Catalysed by multifunctional 2-oxoglutarate metabolism enzyme: PPA1261.

## Modules complete in this genome
* Glycine cleavage system (M00621)
* Pyruvate oxidation, pyruvate => acetyl-CoA (M00307)
* Lipoic acid biosynthesis, plants and bacteria, octanoyl-ACP => dihydrolipoyl-E2/H (M00881)
